Path2Models BMID000000141827: Biotin metabolism
Organism: Hydrogenobaculum sp. 3684
6 reactions and 6 genes.
The model assigns no subsystems; reactions are grouped by the KEGG pathway of their KEGG reaction, so a group may be only a fragment of its pathway. Arrows are two-way because the pipeline did not curate directions.

1. dethiobiotin:sulfur sulfurtransferase, EC 2.8.1.6
   6-(5-methyl-2-oxoimidazolidin-4-yl)hexanoate + Sulfur donor + 2 [(3S)-3-amino-3-carboxypropyl](5'-deoxyadenosin-5'-yl)(methyl)sulfonium + 2 e(-) + 2 H(+) <-> 5-[(3aS,4S,6aR)-2-oxohexahydro-1H-thieno[3,4-d]imidazol-4-yl]pentanoate + 2 L-methionine + 2 5'-deoxyadenosine  (intracellular)
   Genes: hyd:Hyd3684_0583 or hyd:Hyd3684_0987
   Evidence: PMID 9847135

2. biotin:CoA ligase (AMP-forming), EC 6.2.1.11
   ATP(3-) + 5-[(3aS,4S,6aR)-2-oxohexahydro-1H-thieno[3,4-d]imidazol-4-yl]pentanoate <-> diphosphate + biotinyl-5'-AMP(1-)  (intracellular)
   Genes: hyd:Hyd3684_0199
   Evidence: PMID 9847135

3. Biotinyl-5'-AMP:apo-[carboxylase] ligase (AMP-forming), EC 6.3.4.15
   biotinyl-5'-AMP(1-) + Apo-[carboxylase] <-> 5'-O-phosphonatoadenosine + Holo-[carboxylase] + protium(1+)  (intracellular)
   Genes: hyd:Hyd3684_0199
   Evidence: PMID 9847135

4. 7,8-Diaminononanoate:carbon-dioxide cyclo-ligase, EC 6.3.3.3
   ATP(3-) + 7,8-diaminononanoate + dioxidocarbon <-> adenosine 5'-(trihydrogen diphosphate) + phosphate + 6-(5-methyl-2-oxoimidazolidin-4-yl)hexanoate + 3 protium(1+)  (intracellular)
   Genes: hyd:Hyd3684_0504
   Evidence: PMID 9847135

5. 6-Carboxyhexanoyl-CoA:L-alanine C-carboxyhexanoyltransferase (decarboxylating), EC 2.3.1.47
   3'-phosphonatoadenosine 5'-{3-[(3R)-4-{[3-({2-[(6-carboxylatohexanoyl)sulfanyl]ethyl}amino)-3-oxopropyl]amino}-3-hydroxy-2,2-dimethyl-4-oxobutyl] diphosphate} + L-alanine + protium(1+) <-> 8-amino-7-oxononanoic acid + 3'-phosphonatoadenosine 5'-{3-[(3R)-3-hydroxy-2,2-dimethyl-4-oxo-4-({3-oxo-3-[(2-sulfanylethyl)amino]propyl}amino)butyl] diphosphate} + dioxidocarbon  (intracellular)
   Genes: hyd:Hyd3684_0525
   Evidence: PMID 9847135

6. S-Adenosyl-L-methionine:8-amino-7-oxononanoate aminotransferase, EC 2.6.1.62
   [(3S)-3-amino-3-carboxypropyl](5'-deoxyadenosin-5'-yl)(methyl)sulfonium + 8-amino-7-oxononanoic acid <-> S-adenosyl-4-methylthio-2-oxobutanoate + 7,8-diaminononanoate  (intracellular)
   Genes: hyd:Hyd3684_0482
   Evidence: PMID 9847135

Genes: hyd:Hyd3684_0583, hyd:Hyd3684_0987, hyd:Hyd3684_0504, hyd:Hyd3684_0525, hyd:Hyd3684_0482, hyd:Hyd3684_0199